One subsystem of SRR9206099.asm1 (Gibbons-Lab/2021_microbiome_course_data), a genome-scale metabolic model of an organism or community that the file does not name: 4 reactions and 5 genes.
The model file names no subsystems; reactions are grouped by the subsystem or pathway that their identifiers have in BiGG, VMH, KEGG or MetaCyc, so a group may be only a fragment of its pathway.

reaction | equation | compartment | EC | gene rule | PMID
CYTBD2 | 2 H+ [cytosol] + Menaquinol 8 [cytosol] + 0.5 O2 [cytosol] -> H2O [cytosol] + 2 H+ [extracellular space] + Menaquinone 8 [cytosol] | several | - | k141_24_148 and k141_94_2 | -
Nitronate Monooxygenase | Ethanolamine + Reduced FMN + O2 -> Acetaldehyde + FMN C17H19N4O9P + Nitrite + 6 H+ | cytosol | - | k141_150_53 | -
CMCBTFL | Carboxymycobactin T (R=8 carbon, final carbon is carboxyl group) [cytosol] + Iron (Fe3+) [extracellular space] -> Iron(III) chelated carboxymycobactin T (R=8 carbon, final carbon is carboxyl group) [cytosol] | several | - | k141_27_5 and k141_27_7 | -
CMCBTFU | Iron(III) chelated carboxymycobactin T (R=8 carbon, final carbon is carboxyl group) -> Carboxymycobactin T (R=8 carbon, final carbon is carboxyl group) + Iron (Fe3+) + H+ | cytosol | - | k141_27_5 and k141_27_7 | -

Genes: k141_27_5, k141_27_7, k141_24_148, k141_94_2, k141_150_53

Subsystem: Redox Metabolism